Genome-scale model of Yarrowia lipolytica W29 (yhong075-sketch/iyali26_gem): Transport, Golgi
Organism: Yarrowia lipolytica
5 reactions.

1. complex sphingolipid transport (R1057)
   complex sphingolipid [Golgi apparatus] ⇌ complex sphingolipid [cytoplasm]

2. GDP transport (R1135)
   GDP [Golgi apparatus] ⇌ GDP [cytoplasm]

3. GDP-alpha-D-mannose transport (R1137)
   GDP-alpha-D-mannose [cytoplasm] ⇌ GDP-alpha-D-mannose [Golgi apparatus]

4. H+ diffusion (R1159)
   H+_p+1 [Golgi apparatus] → H+_p+1 [cytoplasm]

5. water diffusion (R1359)
   H2O [cytoplasm] ⇌ H2O [Golgi apparatus]